. (ModelSEED/MicrobiomeNotebooks): Reactions with no subsystem (part 1 of 2)
Organism: Hominimerdicola alba
267 reactions and 215 genes.

1. FACOAL160(ISO), EC 6.2.1.3
   ATP + CoA + fa6 => PPi + AMP + fa6coa  (cytosol)
   Genes: OOIBGL_04430 or OOIBGL_05605 or OOIBGL_15385

2. [Acyl-carrier-protein] acetyltransferase
   CoA + Myristoyl-ACP <=> Myristoyl-CoA + ACP  (cytosol)
   Genes: OOIBGL_17680

3. stearyl-ACP:[acyl-carrier-protein] transferase, EC 2.3.1.3
   CoA + H+ + Octodecanoyl-ACP <=> strcoa + ACP  (cytosol)
   Genes: OOIBGL_07045

4. acyl-[acyl-carrier-protein] synthetase  (n-C16:1), EC 6.2.1.20
   ATP + ACP + hexadecenoate => PPi + AMP + 2 H+ + Hexadecenoyl-ACP  (cytosol)
   Genes: OOIBGL_04425 or OOIBGL_16665 or OOIBGL_17605

5. laurate-[acyl-carrier-protein] ligase, EC 6.2.1.20
   ATP + ddca + ACP => PPi + AMP + H+ + Dodecanoyl-ACP  (cytosol)
   Genes: OOIBGL_04425 or OOIBGL_16665 or OOIBGL_17605

6. glycerol-3-phosphate acyltransferase (C12:0), EC 2.3.1.15
   Glycerol-3-phosphate + Dodecanoyl-ACP => ACP + 1-dodecanoyl-sn-glycerol 3-phosphate  (cytosol)
   Genes: OOIBGL_04425 or OOIBGL_16665 or OOIBGL_17605

7. acyl-[acyl-carrier-protein] synthetase  (n-C14:1), EC 6.2.1.20
   ATP + ACP + tetradecenoate => PPi + AMP + 2 H+ + Tetradecenoyl-ACP  (cytosol)
   Genes: OOIBGL_04425 or OOIBGL_16665 or OOIBGL_17605

8. glycerol-3-phosphate acyltransferase (C14:1), EC 2.3.1.15
   2 H+ + Glycerol-3-phosphate + Tetradecenoyl-ACP => ACP + 1-tetradec-7-enoyl-sn-glycerol 3-phosphate  (cytosol)
   Genes: OOIBGL_04425 or OOIBGL_16665 or OOIBGL_17605

9. GramNegativeBiomass
   0.0332 DNA + 0.6256 Protein + 0.2202 mRNA + 0.00548423 CoM + 0.00548423 5-O-({[(2S)-1-{[(1S)-1-carboxylato-4-{[(1S)-1-carboxylato-4-{[(1S)-1,3-dicarboxylatopropyl]amino}-4-oxobutyl]amino}-4-oxobutyl]amino}-1-oxopropan-2-yl]oxy}phosphinato)-1-deoxy-1-(8-hydroxy-2,4-dioxo-2H-pyrimido[4,5-b]quinolin-3-id-10(4H)-yl)-D-ribitol + 0.00548423 Calomide + 0.00548423 HTP + 0.00548423 Tetrahydrofolate + 0.00548423 Acetyl-CoA + 0.00548423 CoA + 0.00548423 NAD + 0.00548423 NADH + 0.00548423 NADP + 0.00548423 NADPH + 0.00548423 Succinyl-CoA + 0.00548423 methanofuran b + 0.00548423 Putrescine + 0.00548423 Spermidine + 0.00548423 ACP + 0.0106068 2,3-bis-O-geranylgeranyl-sn-glycero-1-phosphoethanolamine + 0.0106068 (2S)-2,3-bis{[(3R,7R,11R)-3,7,11,15-tetramethylhexadecyl]oxy}propyl (1S,2R,3S,4S,5R,6R)-2,3,4,6-tetrahydroxy-5-(phosphonatooxy)cyclohexyl phosphate + 0.0106068 2,3-O-diphytanyl-sn-glycero-1-phospho-myo-inositol + 0.0106068 2,3-O-phytanyl-sn-glycero-1-phosphoethanolamine + 0.0106068 (2S,8S,12E,16E,20E)-2-azaniumyl-13,17,21,25-tetramethyl-5-oxido-8-{[(2E,6E,10E)-3,7,11,15-tetramethylhexadeca-2,6,10,14-tetraen-1-yl]oxy}-4,6,10-trioxa-5-phosphahexacosa-12,16,20,24-tetraen-1-oate 5-oxide + 0.0106068 (2S,8S,13R,17R,21R)-2-azaniumyl-13,17,21,25-tetramethyl-5-oxido-8-{[(3R,7R,11R)-3,7,11,15-tetramethylhexadecyl]oxy}-4,6,10-trioxa-5-phosphahexacosan-1-oate 5-oxide + 0.00432681 UDP-glucose + 0.00432681 UDP-galactose + 0.00432681 UDP-N-acetyl-D-galactosamine + 0.00432681 UDPglucuronate + 40 ATP + 40 H2O => 0.00548423 Dimethylbenzimidazole + 0.00548423 Cobinamide + 39.9945 ADP + 0.00548423 apo-ACP + 39.9945 Phosphate + 40 H+ + Biomass  (cytosol)

10. Lysophospholipase L1 (2-acylglycerophosphotidate, n-C14:1) (periplasm), EC 3.1.1.5
   H2O + 1-tetradec-7-enoyl-sn-glycerol 3-phosphate => 2 H+ + Glycerol-3-phosphate + tetradecenoate  (cytosol)
   Genes: OOIBGL_02465 or OOIBGL_03195

11. isopentadecanoyl-CDPdiacylglycerol:sn-glycerol-3-phosphate 3-phosphatidyltransferase, EC 2.7.8.5
   Glycerol-3-phosphate + CDP-1,2-diisopentadecanoylglycerol <=> CMP + Diisopentadecanoylphosphatidylglycerophosphate  (cytosol)
   Genes: OOIBGL_08545

12. Lysophospholipase L2 (2-acylglycerophosphotidate, n-C12:0), EC 3.1.1.5
   H2O + 2-dodecanoyl-sn-glycerol 3-phosphate <=> 2 H+ + Glycerol-3-phosphate + ddca  (cytosol)
   Genes: OOIBGL_02465 or OOIBGL_03195

13. Lysophospholipase L1 (2-acylglycerophosphotidate, n-C12:0) (periplasm), EC 3.1.1.5
   H2O + 1-dodecanoyl-sn-glycerol 3-phosphate <=> H+ + Glycerol-3-phosphate + ddca  (cytosol)
   Genes: OOIBGL_02465 or OOIBGL_03195

14. Lysophospholipase L2 (2-acylglycerophosphotidate, n-C18:1), EC 3.1.1.5
   H2O + 2-octadec-11-enoyl-sn-glycerol 3-phosphate <=> 2 H+ + Glycerol-3-phosphate + octadecenoate  (cytosol)
   Genes: OOIBGL_02465 or OOIBGL_03195

15. Lysophospholipase L1 (2-acylglycerophosphotidate, n-C18:1) (periplasm), EC 3.1.1.5
   H2O + 1-octadec-11-enoyl-sn-glycerol 3-phosphate <=> 2 H+ + Glycerol-3-phosphate + octadecenoate  (cytosol)
   Genes: OOIBGL_02465 or OOIBGL_03195

16. anteisopentadecanoyl-CDPdiacylglycerol:sn-glycerol-3-phosphate 3-phosphatidyltransferase, EC 2.7.8.5
   Glycerol-3-phosphate + CDP-1,2-dianteisopentadecanoylglycerol <=> CMP + Dianteisopentadecanoylphosphatidylglycerophosphate  (cytosol)
   Genes: OOIBGL_08545

17. Lysophospholipase L1 (2-acylglycerophosphotidate, n-C16:0) (periplasm), EC 3.1.1.5
   H2O + 1-hexadecanoyl-sn-glycerol 3-phosphate <=> 2 H+ + Glycerol-3-phosphate + Palmitate  (cytosol)
   Genes: OOIBGL_02465 or OOIBGL_03195

18. Phosphatidylglycerol synthase (n-C16:0), EC 2.7.8.5
   Glycerol-3-phosphate + CDP-1,2-dihexadecanoylglycerol <=> CMP + Phosphatidylglycerophosphate dihexadecanoyl  (cytosol)
   Genes: OOIBGL_08545

19. Phosphatidylglycerol synthase (n-C18:1), EC 2.7.8.5
   Glycerol-3-phosphate + CDP-1,2-dioctadec-11-enoylglycerol <=> CMP + Phosphatidylglycerophosphate dioctadec-11-enoyl  (cytosol)
   Genes: OOIBGL_08545

20. Lysophospholipase L2 (2-acylglycerophosphotidate, n-C18:0), EC 3.1.1.5
   H2O + 2-octadecanoyl-sn-glycerol 3-phosphate <=> 2 H+ + Glycerol-3-phosphate + ocdca  (cytosol)
   Genes: OOIBGL_02465 or OOIBGL_03195

21. Lysophospholipase L1 (2-acylglycerophosphotidate, n-C18:0) (periplasm), EC 3.1.1.5
   H2O + 1-octadecanoyl-sn-glycerol 3-phosphate <=> H+ + Glycerol-3-phosphate + ocdca  (cytosol)
   Genes: OOIBGL_02465 or OOIBGL_03195

22. isohexadecanoyl-CDPdiacylglycerol:sn-glycerol-3-phosphate 3-phosphatidyltransferase, EC 2.7.8.5
   Glycerol-3-phosphate + CDP-1,2-diisohexadecanoylglycerol <=> CMP + Diisohexadecanoylphosphatidylglycerophosphate  (cytosol)
   Genes: OOIBGL_08545

23. Lysophospholipase L2 (2-acylglycerophosphotidate, n-C16:1), EC 3.1.1.5
   H2O + 2-hexadec-9-enoyl-sn-glycerol 3-phosphate <=> 2 H+ + Glycerol-3-phosphate + hexadecenoate  (cytosol)
   Genes: OOIBGL_02465 or OOIBGL_03195

24. Phosphatidylglycerol synthase (n-C18:0), EC 2.7.8.5
   Glycerol-3-phosphate + CDP-1,2-dioctadecanoylglycerol <=> CMP + Phosphatidylglycerophosphate dioctadecanoyl  (cytosol)
   Genes: OOIBGL_08545

25. Lysophospholipase L2 (2-acylglycerophosphotidate, n-C16:0), EC 3.1.1.5
   H2O + 2-hexadecanoyl-sn-glycerol 3-phosphate <=> 2 H+ + Glycerol-3-phosphate + Palmitate  (cytosol)
   Genes: OOIBGL_02465 or OOIBGL_03195

26. Phosphatidylglycerol synthase (n-C14:1), EC 2.7.8.5
   Glycerol-3-phosphate + CDP-1,2-ditetradec-7-enoylglycerol <=> CMP + Phosphatidylglycerophosphate ditetradec-7-enoyl  (cytosol)
   Genes: OOIBGL_08545

27. Lysophospholipase L2 (2-acylglycerophosphotidate, n-C14:0), EC 3.1.1.5
   H2O + 2-tetradecanoyl-sn-glycerol 3-phosphate <=> 2 H+ + Glycerol-3-phosphate + Myristic acid  (cytosol)
   Genes: OOIBGL_02465 or OOIBGL_03195

28. anteisoheptadecanoyl-CDPdiacylglycerol:sn-glycerol-3-phosphate 3-phosphatidyltransferase, EC 2.7.8.5
   Glycerol-3-phosphate + CDP-1,2-dianteisoheptadecanoylglycerol <=> CMP + Dianteisoheptadecanoylphosphatidylglycerophosphate  (cytosol)
   Genes: OOIBGL_08545

29. Phosphatidylglycerol synthase (n-C14:0), EC 2.7.8.5
   Glycerol-3-phosphate + CDP-1,2-ditetradecanoylglycerol <=> CMP + Phosphatidylglycerophosphate ditetradecanoyl  (cytosol)
   Genes: OOIBGL_08545

30. isoheptadecanoyl-CDPdiacylglycerol:sn-glycerol-3-phosphate 3-phosphatidyltransferase, EC 2.7.8.5
   Glycerol-3-phosphate + CDP-1,2-diisoheptadecanoylglycerol <=> CMP + Diisoheptadecanoylphosphatidylglycerophosphate  (cytosol)
   Genes: OOIBGL_08545

31. glycerol-3-phosphate acyltransferase (C16:0), EC 2.3.1.15
   2 H+ + Glycerol-3-phosphate + Palmitoyl-ACP => ACP + 1-hexadecanoyl-sn-glycerol 3-phosphate  (cytosol)
   Genes: OOIBGL_04425 or OOIBGL_16665 or OOIBGL_17605

32. Lysophospholipase L1 (2-acylglycerophosphotidate, n-C16:1) (periplasm), EC 3.1.1.5
   H2O + 1-hexadec-9-enoyl-sn-glycerol 3-phosphate <=> 2 H+ + Glycerol-3-phosphate + hexadecenoate  (cytosol)
   Genes: OOIBGL_02465 or OOIBGL_03195

33. isotetradecanoyl-CDPdiacylglycerol:sn-glycerol-3-phosphate 3-phosphatidyltransferase, EC 2.7.8.5
   Glycerol-3-phosphate + CDP-1,2-diisotetradecanoylglycerol <=> CMP + Diisotetradecanoylphosphatidylglycerophosphate  (cytosol)
   Genes: OOIBGL_08545

34. Lysophospholipase L1 (2-acylglycerophosphotidate, n-C14:0) (periplasm), EC 3.1.1.5
   H2O + 1-tetradecanoyl-sn-glycerol 3-phosphate <=> H+ + Glycerol-3-phosphate + Myristic acid  (cytosol)
   Genes: OOIBGL_02465 or OOIBGL_03195

35. Phosphatidylglycerol synthase (n-C12:0), EC 2.7.8.5
   Glycerol-3-phosphate + CDP-1,2-didodecanoylglycerol <=> CMP + Phosphatidylglycerophosphate didodecanoyl  (cytosol)
   Genes: OOIBGL_08545

36. Phosphatidylglycerol synthase (n-C16:1), EC 2.7.8.5
   Glycerol-3-phosphate + CDP-1,2-dihexadec-9-enoylglycerol <=> CMP + Phosphatidylglycerophosphate dihexadec-9-enoyl  (cytosol)
   Genes: OOIBGL_08545

37. Lysophospholipase L2 (2-acylglycerophosphoethanolamine, n-C14:0), EC 3.1.1.5
   H2O + 2-Acyl-sn-glycero-3-phosphoethanolamine tetradecanoyl <=> H+ + Glycerophosphoethanolamine + Myristic acid  (cytosol)
   Genes: OOIBGL_02465 or OOIBGL_03195

38. Lysophospholipase L1 (2-acylglycerophosphoethanolamine, n-C16:1) (periplasm), EC 3.1.1.5
   H2O + 1-Acyl-sn-glycero-3-phosphoethanolamine hexadec-9-enoyl <=> H+ + Glycerophosphoethanolamine + hexadecenoate  (cytosol)
   Genes: OOIBGL_02465 or OOIBGL_03195

39. Lysophospholipase L2 (2-acylglycerophosphoethanolamine, n-C12:0), EC 3.1.1.5
   H2O + 2-Acyl-sn-glycero-3-phosphoethanolamine dodecanoyl <=> H+ + Glycerophosphoethanolamine + ddca  (cytosol)
   Genes: OOIBGL_02465 or OOIBGL_03195

40. Lysophospholipase L1 (2-acylglycerophosphoethanolamine, n-C18:1) (periplasm), EC 3.1.1.5
   H2O + L-2-Lysophosphatidylethanolamine <=> H+ + Glycerophosphoethanolamine + octadecenoate  (cytosol)
   Genes: OOIBGL_02465 or OOIBGL_03195

41. Lysophospholipase L2 (2-acylglycerophosphoethanolamine, n-C16:0), EC 3.1.1.5
   H2O + 2-Acyl-sn-glycero-3-phosphoethanolamine (n-C16:0) <=> H+ + Palmitate + Glycerophosphoethanolamine  (cytosol)
   Genes: OOIBGL_02465 or OOIBGL_03195

42. Lysophospholipase L1 (2-acylglycerophosphoglycerol, n-C16:0) (periplasm), EC 3.1.1.5
   H2O + 1-Acyl-sn-glycero-3-phosphoglycerol hexadecanoyl <=> H+ + Palmitate + Glycerophosphoglycerol  (cytosol)
   Genes: OOIBGL_02465 or OOIBGL_03195

43. Lysophospholipase L2 (2-acylglycerophosphoglycerol, n-C16:0), EC 3.1.1.5
   H2O + 2-Acyl-sn-glycero-3-phosphoglycerol hexadecanoyl <=> H+ + Palmitate + Glycerophosphoglycerol  (cytosol)
   Genes: OOIBGL_02465 or OOIBGL_03195

44. Lysophospholipase L1 (2-acylglycerophosphoethanolamine, n-C16:0) (periplasm), EC 3.1.1.5
   H2O + 1-Acyl-sn-glycero-3-phosphoethanolamine hexadecanoyl <=> H+ + Palmitate + Glycerophosphoethanolamine  (cytosol)
   Genes: OOIBGL_02465 or OOIBGL_03195

45. Lysophospholipase L2 (2-acylglycerophosphoethanolamine, n-C18:1), EC 3.1.1.5
   H2O + 2-Acyl-sn-glycero-3-phosphoethanolamine octadec-11-enoyl <=> H+ + Glycerophosphoethanolamine + octadecenoate  (cytosol)
   Genes: OOIBGL_02465 or OOIBGL_03195

46. Lysophospholipase L2 (2-acylglycerophosphoethanolamine, n-C18:0), EC 3.1.1.5
   H2O + 2-Acyl-sn-glycero-3-phosphoethanolamine (n-C18:0) <=> H+ + Glycerophosphoethanolamine + ocdca  (cytosol)
   Genes: OOIBGL_02465 or OOIBGL_03195

47. Lysophospholipase L1 (2-acylglycerophosphoethanolamine, n-C14:0) (periplasm), EC 3.1.1.5
   H2O + 1-Acyl-sn-glycero-3-phosphoethanolamine tetradecanoyl <=> H+ + Glycerophosphoethanolamine + Myristic acid  (cytosol)
   Genes: OOIBGL_02465 or OOIBGL_03195

48. Lysophospholipase L1 (2-acylglycerophosphoethanolamine, n-C12:0) (periplasm), EC 3.1.1.5
   H2O + 1-Acyl-sn-glycero-3-phosphoethanolamine dodecanoyl <=> H+ + Glycerophosphoethanolamine + ddca  (cytosol)
   Genes: OOIBGL_02465 or OOIBGL_03195

49. Lysophospholipase L1 (2-acylglycerophosphoethanolamine, n-C14:1) (periplasm), EC 3.1.1.5
   H2O + 1-Acyl-sn-glycero-3-phosphoethanolamine tetradec-7-enoyl <=> H+ + Glycerophosphoethanolamine + tetradecenoate  (cytosol)
   Genes: OOIBGL_02465 or OOIBGL_03195

50. Lysophospholipase L2 (2-acylglycerophosphoethanolamine, n-C16:1), EC 3.1.1.5
   H2O + 2-Acyl-sn-glycero-3-phosphoethanolamine hexadec-9-enoyl <=> H+ + Glycerophosphoethanolamine + hexadecenoate  (cytosol)
   Genes: OOIBGL_02465 or OOIBGL_03195

51. Lysophospholipase L1 (2-acylglycerophosphoglycerol, n-C16:1) (periplasm), EC 3.1.1.5
   H2O + 1-Acyl-sn-glycero-3-phosphoglycerol hexadec-9-enoyl <=> H+ + Glycerophosphoglycerol + hexadecenoate  (cytosol)
   Genes: OOIBGL_02465 or OOIBGL_03195

52. Lysophospholipase L2 (2-acylglycerophosphoglycerol, n-C12:0), EC 3.1.1.5
   H2O + 2-Acyl-sn-glycero-3-phosphoglycerol dodecanoyl <=> H+ + ddca + Glycerophosphoglycerol  (cytosol)
   Genes: OOIBGL_02465 or OOIBGL_03195

53. Lysophospholipase L1 (2-acylglycerophosphoglycerol, n-C12:0) (periplasm), EC 3.1.1.5
   H2O + 1-Acyl-sn-glycero-3-phosphoglycerol dodecanoyl <=> H+ + ddca + Glycerophosphoglycerol  (cytosol)
   Genes: OOIBGL_02465 or OOIBGL_03195

54. Lysophospholipase L1 (2-acylglycerophosphoglycerol, n-C18:0) (periplasm), EC 3.1.1.5
   H2O + 1-Acyl-sn-glycero-3-phosphoglycerol octadecanoyl <=> H+ + ocdca + Glycerophosphoglycerol  (cytosol)
   Genes: OOIBGL_02465 or OOIBGL_03195

55. Lysophospholipase L2 (2-acylglycerophosphoglycerol, n-C18:0), EC 3.1.1.5
   H2O + 2-Acyl-sn-glycero-3-phosphoglycerol octadecanoyl <=> H+ + ocdca + Glycerophosphoglycerol  (cytosol)
   Genes: OOIBGL_02465 or OOIBGL_03195

56. Lysophospholipase L1 (2-acylglycerophosphoglycerol, n-C14:1) (periplasm), EC 3.1.1.5
   H2O + 1-Acyl-sn-glycero-3-phosphoglycerol tetradec-7-enoyl <=> H+ + Glycerophosphoglycerol + tetradecenoate  (cytosol)
   Genes: OOIBGL_02465 or OOIBGL_03195

57. Lysophospholipase L2 (2-acylglycerophosphoglycerol, n-C14:0), EC 3.1.1.5
   H2O + 2-Acyl-sn-glycero-3-phosphoglycerol tetradecanoyl <=> H+ + Glycerophosphoglycerol + Myristic acid  (cytosol)
   Genes: OOIBGL_02465 or OOIBGL_03195

58. Lysophospholipase L2 (2-acylglycerophosphoglycerol, n-C18:1), EC 3.1.1.5
   H2O + 2-Acyl-sn-glycero-3-phosphoglycerol octadec-11-enoyl <=> H+ + Glycerophosphoglycerol + octadecenoate  (cytosol)
   Genes: OOIBGL_02465 or OOIBGL_03195

59. Lysophospholipase L1 (2-acylglycerophosphoglycerol, n-C14:0) (periplasm), EC 3.1.1.5
   H2O + 1-Acyl-sn-glycero-3-phosphoglycerol tetradecanoyl <=> H+ + Glycerophosphoglycerol + Myristic acid  (cytosol)
   Genes: OOIBGL_02465 or OOIBGL_03195

60. Lysophospholipase L1 (2-acylglycerophosphoglycerol, n-C18:1) (periplasm), EC 3.1.1.5
   H2O + 1-Acyl-sn-glycero-3-phosphoglycerol octadec-11-enoyl <=> H+ + Glycerophosphoglycerol + octadecenoate  (cytosol)
   Genes: OOIBGL_02465 or OOIBGL_03195

61. Lysophospholipase L2 (2-acylglycerophosphoglycerol, n-C16:1), EC 3.1.1.5
   H2O + 2-Acyl-sn-glycero-3-phosphoglycerol hexadec-9-enoyl <=> H+ + Glycerophosphoglycerol + hexadecenoate  (cytosol)
   Genes: OOIBGL_02465 or OOIBGL_03195

62. fatty-acid--CoA ligase (hexadecenoate), peroxisomal
   ATP + CoA + hexadecenoate => PPi + AMP + Hexadecenoyl-CoA  (cytosol)
   Genes: OOIBGL_04430 or OOIBGL_05605 or OOIBGL_15385

63. fatty-acid--CoA ligase (octadecenoate)
   ATP + CoA + octadecenoate => PPi + AMP + Octadecenoyl-CoA  (cytosol)
   Genes: OOIBGL_04430 or OOIBGL_05605 or OOIBGL_15385

64. aminopeptidase, EC 3.4.13.18
   H2O + gly-asp-L <=> Glycine + L-Aspartate  (cytosol)
   Genes: OOIBGL_17380 or OOIBGL_05695

65. Gly-Phe aminopeptidase, EC 3.4.11.2
   H2O + Gly-Phe <=> Glycine + L-Phenylalanine  (cytosol)
   Genes: OOIBGL_17380 or OOIBGL_05695

66. aminopeptidase, EC 3.4.13.18
   H2O + L-alanylglycine <=> Glycine + L-Alanine  (cytosol)
   Genes: OOIBGL_17380 or OOIBGL_05695

67. Gly-Try aminopeptidase, EC 3.4.11.2
   H2O + Gly-Tyr <=> Glycine + L-Tyrosine  (cytosol)
   Genes: OOIBGL_17380 or OOIBGL_05695

68. aminopeptidase, EC 3.4.13.18
   H2O + Gly-Gln <=> Glycine + L-Glutamine  (cytosol)
   Genes: OOIBGL_17380 or OOIBGL_05695

69. Gly-Cys aminopeptidase, EC 3.4.11.2
   H2O + Gly-Cys <=> Glycine + L-Cysteine  (cytosol)
   Genes: OOIBGL_17380 or OOIBGL_05695

70. methionyl aminopeptidase
   H2O + gly-glu-L <=> L-Glutamate + Glycine  (cytosol)
   Genes: OOIBGL_17380 or OOIBGL_05695

71. 10-Formyltetrahydrofolate:L-glutamate ligase (ADP-forming), EC 6.3.2.12, 6.3.2.17
   ATP + L-Glutamate + 10-Formyltetrahydrofolate => ADP + Phosphate + H+ + 10-Formyl-THF-L-glutamate  (cytosol)
   Genes: (OOIBGL_01040 or OOIBGL_06870) and (OOIBGL_01040 or OOIBGL_06870)

72. Protein synthesis (B. subtilis)
   0.760143 L-Alanine + 27.7021 H2O + 35.617 ATP + 0.437749 L-Arginine + 0.356744 L-Asparagine + 0.356744 L-Aspartate + 0.135503 L-Cysteine + 0.38947 L-Glutamine + 0.38947 L-Glutamate + 0.9066 Glycine + 0.140237 L-Histidine + 0.429905 L-Isoleucine + 0.666697 L-Leucine + 0.507799 L-Lysine + 0.227461 L-Methionine + 0.274117 L-Phenylalanine + 0.327128 L-Proline + 0.319284 L-Serine + 0.375405 L-Threonine + 0.0841142 L-Tryptophan + 0.204066 L-Tyrosine + 0.626262 L-Valine => Protein + 35.617 ADP + 35.617 Phosphate + 35.617 H+  (cytosol)
   Genes: OOIBGL_17335 and OOIBGL_17290 and OOIBGL_10145 and OOIBGL_03255 and OOIBGL_16815 and OOIBGL_11515 and OOIBGL_08920 and OOIBGL_17330 and OOIBGL_03385 and OOIBGL_13270 and OOIBGL_01645 and OOIBGL_17420 and OOIBGL_17280 and OOIBGL_09540 and OOIBGL_02490 and OOIBGL_17315 and OOIBGL_06415 and OOIBGL_11480 and OOIBGL_11370 and OOIBGL_16460 and OOIBGL_17320 and OOIBGL_17300 and OOIBGL_13260 and OOIBGL_17360 and OOIBGL_15560 and OOIBGL_07225 and OOIBGL_17325 and OOIBGL_17350 and OOIBGL_07220 and OOIBGL_17270 and OOIBGL_04690 and OOIBGL_17305 and OOIBGL_06935 and OOIBGL_02485 and OOIBGL_03260 and OOIBGL_06555 and OOIBGL_06570 and OOIBGL_17365 and OOIBGL_17340 and OOIBGL_17355 and OOIBGL_17165 and OOIBGL_17395 and OOIBGL_07915 and OOIBGL_17405 and OOIBGL_13795 and OOIBGL_17310 and OOIBGL_17345 and OOIBGL_17400 and OOIBGL_03390 and OOIBGL_02610 and OOIBGL_08930 and OOIBGL_13570 and OOIBGL_07920 and OOIBGL_06575 and OOIBGL_12630 and OOIBGL_08725 and OOIBGL_11470 and OOIBGL_17295 and OOIBGL_01615 and OOIBGL_14440 and OOIBGL_17160 and OOIBGL_17410 and OOIBGL_16055 and OOIBGL_16380 and OOIBGL_16550 and OOIBGL_16150 and OOIBGL_17285 and OOIBGL_17275 and OOIBGL_17265 and OOIBGL_08560 and OOIBGL_17035 and OOIBGL_15550

73. methionyl aminopeptidase
   H2O + ala-L-glu-L <=> L-Glutamate + L-Alanine  (cytosol)
   Genes: OOIBGL_17380 or OOIBGL_05695

74. methionyl aminopeptidase
   H2O + ala-L-Thr-L <=> L-Alanine + L-Threonine  (cytosol)
   Genes: OOIBGL_17380 or OOIBGL_05695

75. aminopeptidase, EC 3.4.13.18
   H2O + Ala-Gln <=> L-Alanine + L-Glutamine  (cytosol)
   Genes: OOIBGL_05695

76. aminopeptidase, EC 3.4.13.18
   H2O + ala-L-asp-L <=> L-Alanine + L-Aspartate  (cytosol)
   Genes: OOIBGL_17380 or OOIBGL_05695

77. aminopeptidase, EC 3.4.13.18
   H2O + Ala-His <=> L-Alanine + L-Histidine  (cytosol)
   Genes: OOIBGL_17380 or OOIBGL_05695

78. methionyl aminopeptidase
   H2O + H+ + met-L-ala-L <=> L-Alanine + L-Methionine  (cytosol)
   Genes: OOIBGL_17380 or OOIBGL_05695

79. aminopeptidase, EC 3.4.13.18
   H2O + Gly-Met <=> Glycine + L-Methionine  (cytosol)
   Genes: OOIBGL_17380 or OOIBGL_05695

80. Gly-Leu aminopeptidase, EC 3.4.11.2
   H2O + Gly-Leu <=> Glycine + L-Leucine  (cytosol)
   Genes: OOIBGL_17380 or OOIBGL_05695

81. methionyl aminopeptidase
   H2O + gly-asn-L <=> Glycine + L-Asparagine  (cytosol)
   Genes: OOIBGL_17380 or OOIBGL_05695

82. O-Succinyl-L-homoserine succinate-lyase (adding cysteine), EC 2.5.1.48
   Succinate + H+ + Cystathionine <=> L-Cysteine + O-Succinyl-L-homoserine  (cytosol)
   Genes: OOIBGL_01080

83. 7-mercaptoheptanoate synthase
   7-oxoheptanoic acid + NADH + H+ + L-Cysteine => 7-mercaptoheptanoic acid + NAD + L-Serine  (cytosol)

84. isohexadecanoyl-CDPdiacylglycerol-serine O-phosphatidyltransferase, EC 2.7.8.8
   L-Serine + CDP-1,2-diisohexadecanoylglycerol => CMP + 2 H+ + Diisohexadecanoylphosphatidylserine  (cytosol)
   Genes: OOIBGL_06175

85. isohexadecanoyl-phosphatidylserine decarboxylase, EC 4.1.1.65
   2 H+ + Diisohexadecanoylphosphatidylserine => CO2 + Diisohexadecanoylphosphatidylethanolamine  (cytosol)
   Genes: OOIBGL_06170

86. isotetradecanoyl-CDPdiacylglycerol-serine O-phosphatidyltransferase, EC 2.7.8.8
   L-Serine + CDP-1,2-diisotetradecanoylglycerol => CMP + 2 H+ + Diisotetradecanoylphosphatidylserine  (cytosol)
   Genes: OOIBGL_06175

87. isotetradecanoyl-phosphatidylserine decarboxylase, EC 4.1.1.65
   2 H+ + Diisotetradecanoylphosphatidylserine => CO2 + Diisotetradecanoylphosphatidylethanolamine  (cytosol)
   Genes: OOIBGL_06170

88. L-Serine hydro-lyase (adding homocysteine), EC 4.2.1.22
   L-Serine + Homocysteine <=> H2O + Cystathionine  (cytosol)
   Genes: OOIBGL_01085

89. Phosphatidylserine syntase (n-C14:0), EC 2.7.8.8
   L-Serine + CDP-1,2-ditetradecanoylglycerol => CMP + 2 H+ + phosphatidylserine ditetradecanoyl  (cytosol)
   Genes: OOIBGL_06175

90. Phosphatidylserine decarboxylase (n-C14:0), EC 4.1.1.65
   2 H+ + phosphatidylserine ditetradecanoyl => CO2 + phosphatidylethanolamine ditetradecanoyl  (cytosol)
   Genes: OOIBGL_06170

91. Phosphatidylserine syntase (n-C16:1), EC 2.7.8.8
   L-Serine + CDP-1,2-dihexadec-9-enoylglycerol => CMP + 2 H+ + phosphatidylserine dihexadec-9-enoyl  (cytosol)
   Genes: OOIBGL_06175

92. Phosphatidylserine decarboxylase (n-C16:1), EC 4.1.1.65
   2 H+ + phosphatidylserine dihexadec-9-enoyl => CO2 + phosphatidylethanolamine dihexadec-9enoyl  (cytosol)
   Genes: OOIBGL_06170

93. anteisopentadecanoyl-CDPdiacylglycerol-serine O-phosphatidyltransferase, EC 2.7.8.8
   L-Serine + CDP-1,2-dianteisopentadecanoylglycerol => CMP + 2 H+ + Dianteisopentadecanoylphosphatidylserine  (cytosol)
   Genes: OOIBGL_06175

94. anteisopentadecanoyl-phosphatidylserine decarboxylase, EC 4.1.1.65
   2 H+ + Dianteisopentadecanoylphosphatidylserine => CO2 + Dianteisopentadecanoylphosphatidylethanolamine  (cytosol)
   Genes: OOIBGL_06170

95. anteisoheptadecanoyl-CDPdiacylglycerol-serine O-phosphatidyltransferase, EC 2.7.8.8
   L-Serine + CDP-1,2-dianteisoheptadecanoylglycerol => CMP + 2 H+ + Dianteisoheptadecanoylphosphatidylserine  (cytosol)
   Genes: OOIBGL_06175

96. anteisoheptadecanoyl-phosphatidylserine decarboxylase, EC 4.1.1.65
   2 H+ + Dianteisoheptadecanoylphosphatidylserine => CO2 + Dianteisoheptadecanoylphosphatidylethanolamine  (cytosol)
   Genes: OOIBGL_06170

97. Phosphatidylserine syntase (n-C18:0), EC 2.7.8.8
   L-Serine + CDP-1,2-dioctadecanoylglycerol => CMP + 2 H+ + phosphatidylserine dioctadecanoyl  (cytosol)
   Genes: OOIBGL_06175

98. Phosphatidylserine decarboxylase (n-C18:0), EC 4.1.1.65
   2 H+ + phosphatidylserine dioctadecanoyl => CO2 + phosphatidylethanolamine dioctadecanoyl  (cytosol)
   Genes: OOIBGL_06170

99. Phosphatidylserine syntase (n-C12:0), EC 2.7.8.8
   L-Serine + CDP-1,2-didodecanoylglycerol => CMP + 2 H+ + phosphatidylserine didodecanoyl  (cytosol)
   Genes: OOIBGL_06175

100. Phosphatidylserine decarboxylase (n-C12:0), EC 4.1.1.65
   2 H+ + phosphatidylserine didodecanoyl => CO2 + phosphatidylethanolamine didodecanoyl  (cytosol)
   Genes: OOIBGL_06170

101. isopentadecanoyl-CDPdiacylglycerol-serine O-phosphatidyltransferase, EC 2.7.8.8
   L-Serine + CDP-1,2-diisopentadecanoylglycerol => CMP + 2 H+ + Diisopentadecanoylphosphatidylserine  (cytosol)
   Genes: OOIBGL_06175

102. isopentadecanoyl-phosphatidylserine decarboxylase, EC 4.1.1.65
   2 H+ + Diisopentadecanoylphosphatidylserine => CO2 + Diisopentadecanoylphosphatidylethanolamine  (cytosol)
   Genes: OOIBGL_06170

103. isoheptadecanoyl-CDPdiacylglycerol-serine O-phosphatidyltransferase, EC 2.7.8.8
   L-Serine + CDP-1,2-diisoheptadecanoylglycerol => CMP + 2 H+ + Diisoheptadecanoylphosphatidylserine  (cytosol)
   Genes: OOIBGL_06175

104. isoheptadecanoyl-phosphatidylserine decarboxylase, EC 4.1.1.65
   2 H+ + Diisoheptadecanoylphosphatidylserine => CO2 + Diisoheptadecanoylphosphatidylethanolamine  (cytosol)
   Genes: OOIBGL_06170

105. Phosphatidylserine syntase (n-C18:1), EC 2.7.8.8
   L-Serine + CDP-1,2-dioctadec-11-enoylglycerol => CMP + 2 H+ + phosphatidylserine dioctadec-11-enoyl  (cytosol)
   Genes: OOIBGL_06175

106. Phosphatidylserine decarboxylase (n-C18:1), EC 4.1.1.65
   2 H+ + phosphatidylserine dioctadec-11-enoyl => CO2 + phosphatidylethanolamine dioctadec-11-enoyl  (cytosol)
   Genes: OOIBGL_06170

107. Phosphatidylserine syntase (n-C14:1), EC 2.7.8.8
   L-Serine + CDP-1,2-ditetradec-7-enoylglycerol => CMP + 2 H+ + phosphatidylserine ditetradec-7-enoyl  (cytosol)
   Genes: OOIBGL_06175

108. Phosphatidylserine decarboxylase (n-C14:1), EC 4.1.1.65
   2 H+ + phosphatidylserine ditetradec-7-enoyl => CO2 + phosphatidylethanolamine ditetradec-7-enoyl  (cytosol)
   Genes: OOIBGL_06170

109. Phosphatidylserine syntase (n-C16:0), EC 2.7.8.8
   L-Serine + CDP-1,2-dihexadecanoylglycerol => CMP + 2 H+ + phosphatidylserine dihexadecanoyl  (cytosol)
   Genes: OOIBGL_06175

110. Phosphatidylserine decarboxylase (n-C16:0), EC 4.1.1.65
   2 H+ + phosphatidylserine dihexadecanoyl => CO2 + phosphatidylethanolamine dihexadecanoyl  (cytosol)
   Genes: OOIBGL_06170

111. succinate dehyrdogenase
   FADH2 + Ubiquinone-8 => FAD + H+ + Ubiquinol-8  (cytosol)
   Genes: OOIBGL_14675 and OOIBGL_14670

112. Lactose galactohydrolase, EC 3.2.1.108, 3.2.1.23
   H2O + LACT <=> D-Glucose + Galactose  (cytosol)
   Genes: OOIBGL_02145 or OOIBGL_03630 or OOIBGL_04155 or OOIBGL_10280 or OOIBGL_10290 or OOIBGL_10460 or OOIBGL_10865 or OOIBGL_10875 or OOIBGL_11310 or OOIBGL_11400 or OOIBGL_11755

113. beta-glucosidase (methyl-alpha-D-glucoside), EC 3.2.1.21
   H2O + alpha-Methyl-D-glucoside <=> D-Glucose + Methanol  (cytosol)
   Genes: OOIBGL_02340 or OOIBGL_05665 or OOIBGL_10090 or OOIBGL_17120

114. beta-glucosidase, EC 3.2.1.21
   H2O + beta-Methylglucoside <=> D-Glucose + Methanol  (cytosol)
   Genes: OOIBGL_02340 or OOIBGL_05665 or OOIBGL_10090 or OOIBGL_17120

115. Amylomaltase (maltohexaose), EC 2.4.1.25
   Maltose + Maltohexaose <=> D-Glucose + Maltoheptaose  (cytosol)
   Genes: OOIBGL_16240

116. diacylglycerol kinase (n-C14:1), EC 2.7.1.107
   ATP + 1,2-Diacyl-sn-glycerol ditetradec-7-enoyl => ADP + 1,2-ditetradec-7-enoyl-sn-glycerol 3-phosphate  (cytosol)
   Genes: OOIBGL_17530

117. CDP-diacylglycerol synthetase (n-C14:1), EC 2.7.7.41
   CTP + 1,2-ditetradec-7-enoyl-sn-glycerol 3-phosphate => PPi + H+ + CDP-1,2-ditetradec-7-enoylglycerol  (cytosol)
   Genes: OOIBGL_08775

118. anteisoheptadecanoyl-Diacylglycerol kinase, EC 2.7.1.107
   ATP + 1,2-Dianteisoheptadecanoyl-sn-glycerol <=> ADP + 1,2-dianteisoheptadecanoyl-sn-glycerol 3-phosphate  (cytosol)
   Genes: OOIBGL_17530

119. anteisoheptadecanoyl-phosphatidate cytidylyltransferase, EC 2.7.7.41
   CTP + 1,2-dianteisoheptadecanoyl-sn-glycerol 3-phosphate => PPi + H+ + CDP-1,2-dianteisoheptadecanoylglycerol  (cytosol)
   Genes: OOIBGL_08775

120. 13-methyl-3-oxo-tetra-decanoyl-ACP:NADP+ oxidoreductase, EC 1.1.1.0
   NADPH + H+ + 13-methyl-3-oxo-tetra-decanoyl-ACP <=> NADP + 13-methyl-3-hydroxy-tetra-decanoyl-ACP  (cytosol)
   Genes: OOIBGL_17655

121. ATP:L-selenomethione S-adenosyltransferase, EC 2.5.1.6
   H2O + ATP + Selenomethionine => Phosphate + PPi + H+ + Se-Adenosylselenomethionine  (cytosol)
   Genes: OOIBGL_07080

122. 8-methyl-3-oxo-nonanoyl-ACP:NADP+ oxidoreductase, EC 1.1.1.0
   NADPH + H+ + 8-methyl-3-oxo-nonanoyl-ACP <=> NADP + 8-methyl-3-hydroxy-nonanoyl-ACP  (cytosol)
   Genes: OOIBGL_17655

123. NAD kinase (dTTP), EC 2.7.1.23
   NAD + TTP => NADP + H+ + dTDP  (cytosol)
   Genes: OOIBGL_12480

124. methionyl aminopeptidase
   H2O + gly-pro-L => Glycine + L-Proline  (cytosol)
   Genes: OOIBGL_17380 or OOIBGL_05695

125. FACOAL150(anteiso), EC 6.2.1.3
   ATP + CoA + fa4 => PPi + AMP + fa4coa  (cytosol)
   Genes: OOIBGL_04430 or OOIBGL_05605 or OOIBGL_15385

126. lactate oxidation, EC 1.1.2.3
   L-Lactate + Ubiquinone-8 => Pyruvate + Ubiquinol-8  (cytosol)
   Genes: OOIBGL_01920